A KEGG organism pathway
Organism: Marinobacter metalliresistant (Prokaryotes > Bacteria > other Gammaproteobacteria > Marinobacter)
Derived from the reference map by orthology, which does not show that the pathway is active here.

## Reaction sequence 1
1) Pyruvate => (S)-2-Acetolactate. (S)-2-Acetolactate + CO2 <=> 2 Pyruvate (R00226, EC 2.2.1.6). Catalysed by acetolactate synthase I/II/III large subunit: NLK58_10330, NLK58_17530, NLK58_19240; acetolactate synthase I/III small subunit: ilvN (NLK58_17535); acetolactate synthase II small subunit: NLK58_19385.
2) (S)-2-Acetolactate <=> 3-Hydroxy-3-methyl-2-oxobutanoic acid (R05071, EC 1.1.1.86). Catalysed by ketol-acid reductoisomerase: ilvC (NLK58_17540).
3) 3-Hydroxy-3-methyl-2-oxobutanoic acid => (R)-2,3-Dihydroxy-3-methylbutanoate. (R)-2,3-Dihydroxy-3-methylbutanoate + NADP+ <=> 3-Hydroxy-3-methyl-2-oxobutanoic acid + NADPH + H+ (R04440, EC 1.1.1.86). Catalysed by ketol-acid reductoisomerase: ilvC.
- Alternative to steps 2-3: (S)-2-Acetolactate => (R)-2,3-Dihydroxy-3-methylbutanoate. (R)-2,3-Dihydroxy-3-methylbutanoate + NADP+ <=> (S)-2-Acetolactate + NADPH + H+ (R04439, EC 1.1.1.86). Catalysed by ketol-acid reductoisomerase: ilvC.
4) (R)-2,3-Dihydroxy-3-methylbutanoate => 3-Methyl-2-oxobutanoic acid. (R)-2,3-Dihydroxy-3-methylbutanoate <=> 3-Methyl-2-oxobutanoic acid + H2O (R04441, EC 4.2.1.9). Catalysed by dihydroxy-acid dehydratase: ilvD (NLK58_11400), ilvD (NLK58_17855).
5) 3-Methyl-2-oxobutanoic acid <=> L-Valine. L-Valine + 2-Oxoglutarate <=> 3-Methyl-2-oxobutanoic acid + L-Glutamate (R01214, EC 2.6.1.42). Catalysed by branched-chain amino acid aminotransferase: NLK58_16555.
6) New starting compound: 2-Oxobutanoate => (S)-2-Aceto-2-hydroxybutanoate. Pyruvate + 2-Oxobutanoate <=> (S)-2-Aceto-2-hydroxybutanoate + CO2 (R08648, EC 2.2.1.6). Catalysed by acetolactate synthase I/II/III large subunit: NLK58_10330, NLK58_17530, NLK58_19240; acetolactate synthase I/III small subunit: ilvN; acetolactate synthase II small subunit: NLK58_19385.
7) (S)-2-Aceto-2-hydroxybutanoate <=> (R)-3-Hydroxy-3-methyl-2-oxopentanoate (R05069, EC 1.1.1.86). Catalysed by ketol-acid reductoisomerase: ilvC.
8) (R)-3-Hydroxy-3-methyl-2-oxopentanoate => (R)-2,3-Dihydroxy-3-methylpentanoate. (R)-2,3-Dihydroxy-3-methylpentanoate + NADP+ <=> (R)-3-Hydroxy-3-methyl-2-oxopentanoate + NADPH + H+ (R05068, EC 1.1.1.86). Catalysed by ketol-acid reductoisomerase: ilvC.
9) (R)-2,3-Dihydroxy-3-methylpentanoate => (S)-3-Methyl-2-oxopentanoic acid. (R)-2,3-Dihydroxy-3-methylpentanoate <=> (S)-3-Methyl-2-oxopentanoic acid + H2O (R05070, EC 4.2.1.9). Catalysed by dihydroxy-acid dehydratase: ilvD.
10) (S)-3-Methyl-2-oxopentanoic acid <=> L-Isoleucine. L-Isoleucine + 2-Oxoglutarate <=> (S)-3-Methyl-2-oxopentanoic acid + L-Glutamate (R02199, EC 2.6.1.42). Catalysed by branched-chain amino acid aminotransferase: NLK58_16555.

## Reaction sequence 2
1) Oxaloacetate + Acetyl-CoA => Citrate. Citrate + CoA <=> Acetyl-CoA + H2O + Oxaloacetate (R00351, EC 2.3.3.1, 2.3.3.5). Catalysed by citrate synthase: gltA (NLK58_01495); 2-methylcitrate synthase: prpC (NLK58_03730).
2) Citrate => Isocitrate. Citrate <=> cis-Aconitate + H2O (R01325, EC 4.2.1.3). Catalysed by aconitate hydratase 2 / 2-methylisocitrate dehydratase: NLK58_04765; aconitate hydratase A / 2-methylisocitrate dehydratase: acnA (NLK58_11765). Then: Isocitrate <=> cis-Aconitate + H2O (R01900, EC 4.2.1.3). Catalysed by aconitate hydratase 2 / 2-methylisocitrate dehydratase: NLK58_04765; aconitate hydratase A / 2-methylisocitrate dehydratase: acnA. Alternatively: Citrate <=> Isocitrate (R01324, EC 4.2.1.3). Catalysed by aconitate hydratase 2 / 2-methylisocitrate dehydratase: NLK58_04765; aconitate hydratase A / 2-methylisocitrate dehydratase: acnA.
3) Isocitrate => 2-Oxoglutarate. Isocitrate + NADP+ <=> Oxalosuccinate + NADPH + H+ (R01899, EC 1.1.1.42). Catalysed by isocitrate dehydrogenase: NLK58_12700. Then: Oxalosuccinate <=> 2-Oxoglutarate + CO2 (R00268, EC 1.1.1.42). Catalysed by isocitrate dehydrogenase: NLK58_12700. Alternatively: Isocitrate + NADP+ <=> 2-Oxoglutarate + CO2 + NADPH + H+ (R00267, EC 1.1.1.42). Catalysed by isocitrate dehydrogenase: NLK58_12700.

## Reaction sequence 3
1) 3-Methyl-2-oxobutanoic acid + Acetyl-CoA => alpha-Isopropylmalate. alpha-Isopropylmalate + CoA <=> Acetyl-CoA + 3-Methyl-2-oxobutanoic acid + H2O (R01213, EC 2.3.3.13). Catalysed by 2-isopropylmalate synthase: leuA (NLK58_04035), NLK58_17590.
2) alpha-Isopropylmalate => (2R,3S)-3-Isopropylmalate. alpha-Isopropylmalate <=> 2-Isopropylmaleate + H2O (R03968, EC 4.2.1.33). Catalysed by 3-isopropylmalate/(R)-2-methylmalate dehydratase large subunit: leuC (NLK58_03150); 3-isopropylmalate/(R)-2-methylmalate dehydratase small subunit: leuD (NLK58_03145). Then: (2R,3S)-3-Isopropylmalate <=> 2-Isopropylmaleate + H2O (R04001, EC 4.2.1.33). Catalysed by 3-isopropylmalate/(R)-2-methylmalate dehydratase large subunit: leuC; 3-isopropylmalate/(R)-2-methylmalate dehydratase small subunit: leuD.
3) (2R,3S)-3-Isopropylmalate => 4-Methyl-2-oxopentanoate. (2R,3S)-3-Isopropylmalate + NAD+ <=> (2S)-2-Isopropyl-3-oxosuccinate + NADH + H+ (R04426, EC 1.1.1.85). Catalysed by 3-isopropylmalate dehydrogenase: leuB (NLK58_03140). Then: 4-Methyl-2-oxopentanoate + CO2 <=> (2S)-2-Isopropyl-3-oxosuccinate (R01652). Non-enzymatic.

## Reaction sequence 4
1) L-Aspartate => 4-Phospho-L-aspartate. ATP + L-Aspartate <=> ADP + 4-Phospho-L-aspartate (R00480, EC 2.7.2.4). Catalysed by aspartate kinase: NLK58_00385, NLK58_12245.
2) 4-Phospho-L-aspartate => L-Aspartate 4-semialdehyde. L-Aspartate 4-semialdehyde + Orthophosphate + NADP+ <=> 4-Phospho-L-aspartate + NADPH + H+ (R02291, EC 1.2.1.11). Catalysed by aspartate-semialdehyde dehydrogenase: asd (NLK58_03135).
3) L-Aspartate 4-semialdehyde => L-2,4-Diaminobutanoate. L-Glutamate + L-Aspartate 4-semialdehyde <=> 2-Oxoglutarate + L-2,4-Diaminobutanoate (R06977, EC 2.6.1.76). Catalysed by diaminobutyrate-2-oxoglutarate transaminase: ectB (NLK58_12250).
4) L-2,4-Diaminobutanoate => N(gamma)-Acetyldiaminobutyrate. L-2,4-Diaminobutanoate + Acetyl-CoA <=> N(gamma)-Acetyldiaminobutyrate + CoA (R06978, EC 2.3.1.178). Catalysed by L-2,4-diaminobutyric acid acetyltransferase: ectA (NLK58_12255).
5) N(gamma)-Acetyldiaminobutyrate => Ectoine. N(gamma)-Acetyldiaminobutyrate <=> H2O + Ectoine (R06979, EC 4.2.1.108). Catalysed by L-ectoine synthase: NLK58_12755.

## Reaction sequence 5
1) Pyruvate + Thiamin diphosphate => 2-(alpha-Hydroxyethyl)thiamine diphosphate. Pyruvate + Thiamin diphosphate <=> 2-(alpha-Hydroxyethyl)thiamine diphosphate + CO2 (R00014, EC 1.2.4.1, 2.2.1.6). Catalysed by pyruvate dehydrogenase E1 component: aceE (NLK58_10075); acetolactate synthase I/II/III large subunit: NLK58_10330, NLK58_17530, NLK58_19240; acetolactate synthase I/III small subunit: ilvN; acetolactate synthase II small subunit: NLK58_19385.
2) 2-(alpha-Hydroxyethyl)thiamine diphosphate + Enzyme N6-(lipoyl)lysine <=> [Dihydrolipoyllysine-residue acetyltransferase] S-acetyldihydrolipoyllysine + Thiamin diphosphate (R03270, EC 1.2.4.1). Catalysed by pyruvate dehydrogenase E1 component: aceE.
3) [Dihydrolipoyllysine-residue acetyltransferase] S-acetyldihydrolipoyllysine => Acetyl-CoA + Enzyme N6-(dihydrolipoyl)lysine. Acetyl-CoA + Enzyme N6-(dihydrolipoyl)lysine <=> CoA + [Dihydrolipoyllysine-residue acetyltransferase] S-acetyldihydrolipoyllysine (R02569, EC 2.3.1.12). Catalysed by pyruvate dehydrogenase E2 component (dihydrolipoyllysine-residue acetyltransferase): aceF (NLK58_10070).
- Alternative to steps 1-3: Pyruvate => Acetyl-CoA. Pyruvate + CoA + NAD+ <=> Acetyl-CoA + CO2 + NADH + H+ (R00209, EC 1.2.1.104). Catalysed by pyruvate dehydrogenase E1 component: aceE; dihydrolipoyl dehydrogenase: lpdA (NLK58_01530); pyruvate dehydrogenase E2 component (dihydrolipoyllysine-residue acetyltransferase): aceF. Alternatively: 2 Reduced ferredoxin + Acetyl-CoA + CO2 + 2 H+ <=> 2 Oxidized ferredoxin + Pyruvate + CoA (R01196, EC 1.2.7.1). Catalysed by pyruvate-ferredoxin/flavodoxin oxidoreductase: nifJ (NLK58_11545), nifJ (NLK58_19270). Alternatively: Pyruvate + CoA + Oxidized flavodoxin <=> Acetyl-CoA + CO2 + Reduced flavodoxin (R10866, EC 1.2.8.1). Catalysed by pyruvate-ferredoxin/flavodoxin oxidoreductase: nifJ.
4) Enzyme N6-(dihydrolipoyl)lysine => Enzyme N6-(lipoyl)lysine. Enzyme N6-(dihydrolipoyl)lysine + NAD+ <=> Enzyme N6-(lipoyl)lysine + NADH + H+ (R07618, EC 1.8.1.4). Catalysed by dihydrolipoyl dehydrogenase: lpdA.

## Reaction sequence 6 (genes listed for only part of it)
1) L-Glutamate => N-Acetyl-L-glutamate. Acetyl-CoA + L-Glutamate <=> CoA + N-Acetyl-L-glutamate (R00259, EC 2.3.1.1). Catalysed by glutamate N-acetyltransferase / amino-acid N-acetyltransferase: argJ (NLK58_17770); amino-acid N-acetyltransferase: argA (NLK58_11175).
2) N-Acetyl-L-glutamate => N-Acetyl-L-glutamate 5-phosphate. ATP + N-Acetyl-L-glutamate <=> ADP + N-Acetyl-L-glutamate 5-phosphate (R02649, EC 2.7.2.8). Catalysed by acetylglutamate kinase: argB (NLK58_11190).
3) N-Acetyl-L-glutamate 5-phosphate => N-Acetyl-L-glutamate 5-semialdehyde. N-Acetyl-L-glutamate 5-semialdehyde + Orthophosphate + NADP+ <=> N-Acetyl-L-glutamate 5-phosphate + NADPH + H+ (R03443, EC 1.2.1.38). Catalysed by N-acetyl-gamma-glutamyl-phosphate reductase: argC (NLK58_16050).
4) N-Acetyl-L-glutamate 5-semialdehyde => N-Acetylornithine. Reaction R02283. No gene is listed for this step.
5) N-Acetylornithine => L-Ornithine. N-Acetylornithine + L-Glutamate <=> L-Ornithine + N-Acetyl-L-glutamate (R02282, EC 2.3.1.35). Catalysed by glutamate N-acetyltransferase / amino-acid N-acetyltransferase: argJ.

## Reaction sequence 7 (genes listed for only part of it)
1) Pyruvate => (R)-2-Methylmalate. Reaction R07399. No gene is listed for this step.
2) (R)-2-Methylmalate => 2-Methylmaleate. (R)-2-Methylmalate <=> 2-Methylmaleate + H2O (R03896, EC 4.2.1.35). Catalysed by 3-isopropylmalate/(R)-2-methylmalate dehydratase large subunit: leuC; 3-isopropylmalate/(R)-2-methylmalate dehydratase small subunit: leuD.
3) 2-Methylmaleate => D-erythro-3-Methylmalate. 2-Methylmaleate + H2O <=> D-erythro-3-Methylmalate (R03898, EC 4.2.1.35). Catalysed by 3-isopropylmalate/(R)-2-methylmalate dehydratase large subunit: leuC; 3-isopropylmalate/(R)-2-methylmalate dehydratase small subunit: leuD.
4) D-erythro-3-Methylmalate => 2-Oxobutanoate. 2-Oxobutanoate + CO2 + NADH + H+ <=> D-erythro-3-Methylmalate + NAD+ (R00994, EC 1.1.1.85). Catalysed by 3-isopropylmalate dehydrogenase: leuB.

## Further reactions
- 2-Oxoglutarate <=> L-Glutamate. L-Alanine + 2-Oxoglutarate <=> Pyruvate + L-Glutamate (R00258, EC 2.6.1.2). Catalysed by alanine-synthesizing transaminase: NLK58_04230.
- Links 2-Oxoglutarate + L-Phenylalanine and L-Glutamate + Phenylpyruvate. L-Phenylalanine + 2-Oxoglutarate <=> Phenylpyruvate + L-Glutamate (R00694, EC 2.6.1.1). Catalysed by aspartate aminotransferase: NLK58_00845, NLK58_10970.
- Links 2-Oxoglutarate + L-Tyrosine and L-Glutamate + 3-(4-Hydroxyphenyl)pyruvate. L-Tyrosine + 2-Oxoglutarate <=> 3-(4-Hydroxyphenyl)pyruvate + L-Glutamate (R00734, EC 2.6.1.1). Catalysed by aspartate aminotransferase: NLK58_00845, NLK58_10970.
- 2-Oxoglutarate => Succinyl-CoA. 2-Oxoglutarate + CoA + NAD+ <=> Succinyl-CoA + CO2 + NADH + H+ (R08549, EC 1.2.1.105). Catalysed by 2-oxoglutarate dehydrogenase E1 component: NLK58_01520; dihydrolipoyl dehydrogenase: lpdA; 2-oxoglutarate dehydrogenase E2 component (dihydrolipoamide succinyltransferase): odhB (NLK58_01525).
- 2-Oxoadipate => Glutaryl-CoA. 2-Oxoadipate + CoA + NAD+ <=> Glutaryl-CoA + CO2 + NADH + H+ (R01933, EC 1.2.1.-). Catalysed by dihydrolipoyl dehydrogenase: lpdA; 2-oxoglutarate dehydrogenase E2 component (dihydrolipoamide succinyltransferase): odhB.
- 3-Methyl-2-oxobutanoic acid => 2-Methylpropanoyl-CoA. 3-Methyl-2-oxobutanoic acid + CoA + NAD+ <=> 2-Methylpropanoyl-CoA + CO2 + NADH + H+ (R01210, EC 1.2.1.25). Catalysed by 2-oxoisovalerate dehydrogenase E1 component subunit alpha: NLK58_15290; 2-oxoisovalerate dehydrogenase E1 component subunit beta: NLK58_15285; dihydrolipoyl dehydrogenase: lpdA; 2-oxoisovalerate dehydrogenase E2 component (dihydrolipoyl transacylase): NLK58_15280.
- 2-Oxobutanoate <=> (S)-2-Aminobutanoate. (S)-2-Aminobutanoate + 2-Oxoglutarate <=> 2-Oxobutanoate + L-Glutamate (R10991, EC 2.6.1.42). Catalysed by branched-chain amino acid aminotransferase: NLK58_16555.
- (S)-3-Methyl-2-oxopentanoic acid => (S)-2-Methylbutanoyl-CoA. (S)-3-Methyl-2-oxopentanoic acid + CoA + NAD+ <=> (S)-2-Methylbutanoyl-CoA + CO2 + NADH + H+ (R03171, EC 1.2.1.25). Catalysed by 2-oxoisovalerate dehydrogenase E1 component subunit alpha: NLK58_15290; 2-oxoisovalerate dehydrogenase E1 component subunit beta: NLK58_15285; dihydrolipoyl dehydrogenase: lpdA; 2-oxoisovalerate dehydrogenase E2 component (dihydrolipoyl transacylase): NLK58_15280.
- Oxaloacetate <=> L-Aspartate. L-Aspartate + 2-Oxoglutarate <=> Oxaloacetate + L-Glutamate (R00355, EC 2.6.1.1). Catalysed by aspartate aminotransferase: NLK58_00845, NLK58_10970.
- alpha-Isopropylmalate => (2R,3S)-3-Isopropylmalate. (2R,3S)-3-Isopropylmalate <=> alpha-Isopropylmalate (R10170, EC 4.2.1.33). Catalysed by 3-isopropylmalate/(R)-2-methylmalate dehydratase large subunit: leuC; 3-isopropylmalate/(R)-2-methylmalate dehydratase small subunit: leuD.
- (2R,3S)-3-Isopropylmalate => 4-Methyl-2-oxopentanoate. (2R,3S)-3-Isopropylmalate + NAD+ <=> 4-Methyl-2-oxopentanoate + CO2 + NADH + H+ (R10052, EC 1.1.1.85). Catalysed by 3-isopropylmalate dehydrogenase: leuB.
- 4-Methyl-2-oxopentanoate <=> L-Leucine. L-Leucine + 2-Oxoglutarate <=> 4-Methyl-2-oxopentanoate + L-Glutamate (R01090, EC 2.6.1.42). Catalysed by branched-chain amino acid aminotransferase: NLK58_16555.
- 4-Methyl-2-oxopentanoate => 3-Methylbutanoyl-CoA. 4-Methyl-2-oxopentanoate + CoA + NAD+ <=> 3-Methylbutanoyl-CoA + CO2 + NADH + H+ (R01651, EC 1.2.1.25). Catalysed by 2-oxoisovalerate dehydrogenase E1 component subunit alpha: NLK58_15290; 2-oxoisovalerate dehydrogenase E1 component subunit beta: NLK58_15285; dihydrolipoyl dehydrogenase: lpdA; 2-oxoisovalerate dehydrogenase E2 component (dihydrolipoyl transacylase): NLK58_15280.
- 2-(2'-Methylthio)ethylmalic acid <=> 3-(2'-Methylthio)ethylmalic acid (R08620, EC 4.2.1.170). Catalysed by 3-isopropylmalate/(R)-2-methylmalate dehydratase large subunit: leuC.
- Links 2-Oxo-5-methylthiopentanoic acid and Homomethionine. 2-Oxo-5-methylthiopentanoic acid + L-Amino acid <=> Homomethionine + 2-Oxo acid (R08622, EC 2.6.1.-). Catalysed by branched-chain amino acid aminotransferase: NLK58_16555.
- 2-(3'-Methylthio)propylmalic acid <=> 3-(3'-Methylthio)propylmalic acid (R08624, EC 4.2.1.170). Catalysed by 3-isopropylmalate/(R)-2-methylmalate dehydratase large subunit: leuC.
- Links 2-Oxo-6-methylthiohexanoic acid and Dihomomethionine. 2-Oxo-6-methylthiohexanoic acid + L-Amino acid <=> Dihomomethionine + 2-Oxo acid (R08626, EC 2.6.1.-). Catalysed by branched-chain amino acid aminotransferase: NLK58_16555.
- 2-(4'-Methylthio)butylmalic acid <=> 3-(4'-Methylthio)butylmalic acid (R08628, EC 4.2.1.170). Catalysed by 3-isopropylmalate/(R)-2-methylmalate dehydratase large subunit: leuC.
- 2-(5'-Methylthio)pentylmalic acid <=> 3-(5'-Methylthio)pentylmalic acid (R08634, EC 4.2.1.170). Catalysed by 3-isopropylmalate/(R)-2-methylmalate dehydratase large subunit: leuC.
- 2-(6'-Methylthio)hexylmalic acid <=> 3-(6'-Methylthio)hexylmalic acid (R08641, EC 4.2.1.170). Catalysed by 3-isopropylmalate/(R)-2-methylmalate dehydratase large subunit: leuC.
- 2-(7'-Methylthio)heptylmalic acid <=> 3-(7'-Methylthio)heptylmalic acid (R08645, EC 4.2.1.170). Catalysed by 3-isopropylmalate/(R)-2-methylmalate dehydratase large subunit: leuC.

Name of this pathway: 2-Oxocarboxylic acid metabolism - Marinobacter metalliresistant
KEGG pathway mmee01210
Class: Pathway map

## Modules complete in this genome
- Valine/isoleucine biosynthesis, pyruvate => valine / 2-oxobutanoate => isoleucine (M00019)
- Ectoine biosynthesis, aspartate => ectoine (M00033)
- Citrate cycle, first carbon oxidation, oxaloacetate => 2-oxoglutarate (M00010)
- Citrate cycle, second carbon oxidation, 2-oxoglutarate => oxaloacetate (M00011)
- Leucine biosynthesis, 2-oxoisovalerate => 2-oxoisocaproate (M00432)
- Pyruvate oxidation, pyruvate => acetyl-CoA (M00307)
